Beta-alanine metabolism in Stenotrophomonas maltophilia AU12 09
Subsystem of AGORA2 Stenotrophomonas maltophilia AU12 09, a genome-scale metabolic model of Stenotrophomonas maltophilia AU12 09, version 2.01. It holds 11 reactions and 23 genes.

reaction | equation | compartment | EC | gene rule | PMID
2,2-iminodipropanoate:NAD+ oxidoreductase (L-alanine-forming) | Alanopine + H2O + NAD+ <=> L-alanine + H+ + NADH + Pyruvate | cytosol | - | WP_005415304.1 | -
B-alanine-pyruvate aminotransferase | beta-alanine + Pyruvate <=> L-alanine + 3-oxopropanoate | cytosol | 2.6.1.18 | C405_RS15495 | -
N-(D-1-carboxyethyl)-beta-alanine:NAD+ oxidoreductase(beta-alanine-forming) | beta-Alanopine + H2O + NAD+ <=> beta-alanine + H+ + NADH + Pyruvate | cytosol | - | C405_RS18715 | -
beta-Alanyl-N(pai)-methyl-L-histidine hydrolase | Anserine + H2O <=> 3-Methylhistidine + beta-alanine | cytosol | - | WP_005418990.1 | -
N-Acetyl-beta-alanine amidohydrolase | H2O + N-Acetyl-beta-alanine <=> Acetate + beta-alanine | cytosol | - | WP_005420110.1 or C405_RS03210 or C405_RS05145 or WP_005419329.1 | -
3-Hydroxyisobutyryl-Coenzyme A Hydrolase | 3-hydroxypropanoyl-CoA(4-) + H2O => 3-hydroxypropionate + CoA + H+ | cytosol | 3.1.2.4 | C405_RS01865 | -
Aminobutyraldehyde Dehydrogenase | 4-Aminobutanal + H2O + NAD+ => 4-Aminobutanoate + 2 H+ + NADH | cytosol | 1.2.1.-, 1.2.1.19, 1.2.1.3 | (C405_RS02455 or WP_005421161.1 or C405_RS00695 or WP_005420394.1 or WP_005416301.1 or WP_005415929.1 or WP_005415914.1) or (WP_005417977.1 or C405_RS08220) | -
4-Aminobutyraldehyde:nad[c]+ oxidoreductase | 4-Aminobutanal + H2O + NADP+ <=> 4-Aminobutanoate + 2 H+ + NADPH | cytosol | 1.2.1.3 | C405_RS02455 or C405_RS00695 or WP_005421161.1 or WP_005420394.1 or WP_005415914.1 or WP_005415929.1 or WP_005416301.1 | -
Aspartate 1-Decarboxylase | L-aspartate + H+ => beta-alanine + CO2 | cytosol | 4.1.1.11, 4.1.1.15 | (C405_RS14370 or panD [WP_005409061.1]) or WP_005419973.1 | -
beta-Alanyl-CoA cmmonia-lyase | beta-Alanyl-CoA <=> H+ + Ammonium + acryloyl-CoA(4-) | cytosol | - | WP_005417694.1 or C405_RS08870 | -
Beta-Aminopropion Aldehyde:NAD+ Oxidoreductase | beta-Aminopropion aldehyde + H2O + NAD+ => beta-alanine + 2 H+ + NADH | cytosol | - | C405_RS02455 or C405_RS00695 or WP_005421161.1 or WP_005420394.1 or WP_005416301.1 or WP_005415929.1 or WP_005415914.1 | -